Pathway: Vancomycin resistance - Ralstonia pseudosolanacearum RS 476
KEGG pathway rpu01502
Organism: Ralstonia pseudosolanacearum RS 476 (Prokaryotes > Bacteria > Betaproteobacteria > Ralstonia)
Projected from a reference pathway through KEGG orthologs, so not all of it need apply to this organism.
Only part of this genome's gene assignments is listed here.
Class: Human Diseases > Drug resistance: antimicrobial

## Genes
  CDC45_14495: phospho-N-acetylmuramoyl-pentapeptide-transferase [K01000; EC 2.7.8.13]
  alr (CDC45_07060): alanine racemase [K01775; EC 5.1.1.1]
  CDC45_14470: D-alanine--D-alanine ligase [K01921; EC 6.3.2.4]
  CDC45_14500: UDP-N-acetylmuramoyl-tripeptide--D-alanyl-D-alanine ligase [K01929; EC 6.3.2.10]
  murG (CDC45_14480): undecaprenyldiphospho-muramoylpentapeptide beta-N-acetylglucosaminyltransferase [K02563; EC 2.4.1.227]
